Atrazine degradation in Limosilactobacillus gastricus PS3
Subsystem of Lactobacillus gastricus PS3 (Tjmoutinho/Lactobacillus), a genome-scale metabolic model of Limosilactobacillus gastricus PS3. It holds 4 reactions and 3 genes.
The model file names no subsystems; reactions are grouped by the subsystem or pathway that their identifiers have in BiGG, VMH, KEGG or MetaCyc, so a group may be only a fragment of its pathway.

1. rxn04779 (rxn04779_c), EC 3.5.4.-
   H2O + H+ + Cyromazine <-> NH3 + N-Cyclopropylammeline  (cytosol)
   Genes: 1144300_._3_._peg_._1804

2. rxn04780 (rxn04780_c), EC 3.5.4.-
   H2O + H+ + N-Cyclopropylammeline <-> NH3 + N-Cyclopropylammelide  (cytosol)
   Genes: 1144300_._3_._peg_._1804

3. rxn04781 (rxn04781_c), EC 3.5.4.-
   H2O + H+ + N-Cyclopropylammelide <-> Cyanuric acid + Cyclopropylamine  (cytosol)
   Genes: 1144300_._3_._peg_._1804

4. biuret amidohydrolase (rxn03849_c), EC 3.5.1.84
   H2O + Biuret <-> NH3 + Allophanate  (cytosol)
   Genes: 1144300_._3_._peg_._1814 or 1144300_._3_._peg_._203